Cardiolipin Biosynthesis CL(10:0/15:0/16:0/25:1(11Z)) (PW004805)

Organism: Saccharomyces cerevisiae S288C
Source: YMDB

Reactions of these enzymes among the pathway's metabolites
1. PA(10:0/15:0) + Hydrogen Ion + Cytidine triphosphate => Pyrophosphate + CDP-DG(10:0/15:0); enzyme: Phosphatidate cytidylyltransferase (CDS1), Phosphatidate cytidylyltransferase, mitochondrial (TAM41)
2. CDP-DG(10:0/15:0) + Glycerol 3-phosphate => PGP(16:0/16:0) + Hydrogen Ion + Cytidine monophosphate; enzyme: CDP-diacylglycerol--glycerol-3-phosphate 3-phosphatidyltransferase (PGS1)
3. PGP(16:0/16:0) + water => phosphate + PG(16:0/16:0); enzyme: Phosphatidylglycerophosphatase GEP4, mitochondrial (GEP4)
4. PG(16:0/16:0) + CDP-DG(16:0/25:1(11Z)) => Cytidine monophosphate + Hydrogen Ion + CL(10:0/15:0/16:0/25:1(11Z)); enzyme: Cardiolipin synthase (CRD1)
5. CL(10:0/15:0/16:0/25:1(11Z)) => 1-MLCL(0:0/16:0/16:0/16:0); enzyme: Cld1p (N1P9W4)
6. 2-MLCL(16:0/16:0/16:0/0:0) => CL(10:0/15:0/16:0/25:1(11Z)); enzyme: Taz1p (N1NWI7)

Proteins
Probable 1-acyl-sn-glycerol-3-phosphate acyltransferase (SLC1, YDL052C, P33333); Glycerol-3-phosphate O-acyltransferase 1 (GPT1, YBL011W, P32784); Glycerol-3-phosphate O-acyltransferase 2 (GPT2, YKR067W, P36148); Lysophospholipid acyltransferase (ALE1, YOR175C, Q08548); CDP-diacylglycerol--glycerol-3-phosphate 3-phosphatidyltransferase (PGS1, YCL004W, P25578); Phosphatidate cytidylyltransferase (CDS1, YBR029C, P38221); Cardiolipin synthase (CRD1, YDL142C, Q07560); Lipase 5 (TGL5, YOR081C, Q12043); Lipase 4 (TGL4, YKR089C, P36165); Phosphatidylglycerophosphatase GEP4, mitochondrial (GEP4, YHR100C, P38812); Taz1p (N1NWI7); Cld1p (N1P9W4); Mitochondrial distribution and morphology protein 35 (MDM35, YKL053C-A, O60200); Mitochondrial distribution and morphology protein 10 (MDM10, YAL010C, P18409); Maintenance of mitochondrial morphology protein 1 (MMM1, YLL006W, P41800); Mitochondrial distribution and morphology protein 34 (MDM34, YGL219C, P53083); Phosphatidate cytidylyltransferase, mitochondrial (TAM41, YGR046W, P53230); Protein UPS1, mitochondrial (UPS1, YLR193C, Q05776); Lysophosphatidic acid:oleoyl-CoA acyltransferase 1 (LOA1, YPR139C, Q06508); Mitochondrial distribution and morphology protein 12 (MDM12, YOL009C, Q92328)

Metabolites
Coenzyme A; Glycerol 3-phosphate; Pyrophosphate; LPA(16:0/0:0); Cytidine triphosphate; Palmityl-CoA; Dihydroxyacetone phosphate; Cytidine monophosphate; NADPH; NADP; hexadec-2-enoyl-CoA; palmitoyl-CoA; hydron; water; phosphate; PA(16:0/16:1(9Z)); CL(10:0/15:0/16:0/25:1(11Z)); 1-MLCL(0:0/16:0/16:0/16:0); 2-MLCL(16:0/16:0/16:0/0:0); CDP-DG(10:0/15:0); CDP-DG(16:0/25:1(11Z)); PA(10:0/15:0); PGP(16:0/16:0); PG(16:0/16:0); Glycerone phosphate